One subsystem of AGORA2 Streptococcus agalactiae GB00588, a genome-scale metabolic model of Streptococcus agalactiae GB00588, version 2.01: 29 reactions and 28 genes.

- chorismate + L-glutamine => 4-amino-4-deoxychorismate + L-glutamate in the cytosol. 4-amino-4-deoxychorismate synthase (EC 2.6.1.85), encoded by 1154922.3.112_21.peg or 1154922.3.421_22.peg.
- 4-amino-4-deoxychorismate => 4-Aminobenzoate + H+ + Pyruvate in the cytosol. 4-aminobenzoate synthase (EC 4.1.3.38), encoded by 1154922.3.421_22.peg.
- 2-Amino-4-hydroxy-6-hydroxymethyl-7,8-dihydropteridine + 4-Aminobenzoate => Dihydropteroate + H2O in the cytosol. dihydropteroate synthase (EC 2.5.1.15), encoded by (SAG0331_RS115055 or folP) or aroA.
- ATP + Dihydropteroate + L-glutamate => ADP + 7,8-Dihydrofolate + H+ + phosphate in the cytosol. dihydrofolate synthase (EC 6.3.2.12), encoded by 1154922.3.1108_11_19.peg.
- 7,8-Dihydrofolate + NADP+ <=> Folate + NADPH in the cytosol. dihydrofolate reductase (EC 1.5.1.3), encoded by QOR44_RS06445 or WP_000358398.1 or SAG0331_RS112720.
- 7,8-Dihydrofolate + H+ + NADPH <=> NADP+ + 5,6,7,8-Tetrahydrofolate in the cytosol. Dihydrofolate Reductase (EC 1.5.1.3), encoded by 1154922.3.1588_12.peg.
- 5-formyltetrahydrofolate(2-) + L-glutamate <=> H+ + N-Formyl-L-glutamate + 5,6,7,8-Tetrahydrofolate in the cytosol. 5-Formyltetrahydrofolate:L-glutamate N-formiminotransferase, encoded by fmt or SAG0331_RS117825.
- ATP + L-glutamate + 5,6,7,8-Tetrahydrofolate => ADP + H+ + phosphate + Tetrahydrofolyl-[Glu](2) in the cytosol. TetrahydrofolateL-glutamate gamma-ligase (ADP-forming) (EC 6.3.2.17), encoded by 1154922.3.1108_11_19.peg.
- ATP + Formate + 5,6,7,8-Tetrahydrofolate => 10-Formyltetrahydrofolate + ADP + phosphate in the cytosol. Formate-Tetrahydrofolate Ligase (EC 6.3.2.17), encoded by SAG0331_RS115340 or WP_000845314.1.
- 10-Formyltetrahydrofolate + ATP + 4 L-glutamate => 10-formyltetrahydrofolate-[Glu](5) + ADP + 3 H2O + H+ + phosphate in the cytosol. Folylpolyglutamate Synthetase (10Fthf) (EC 6.3.2.17), encoded by SAG0331_RS115045 and (SAG0331_RS115045 or WP_000222112.1).
- H2O + 5,10-Methenyltetrahydrofolate <=> 10-Formyltetrahydrofolate + H+ in the cytosol. Methenyltetrahydrofolate Cyclohydrolase (EC 3.5.4.9), encoded by (SAG0331_RS115340 or WP_000845314.1) or (SAG0331_RS119725 and SAG0331_RS119725).
- 5-Formiminotetrahydrofolate + L-glutamate <=> N-Formimidoyl-L-glutamate + H+ + 5,6,7,8-Tetrahydrofolate in the cytosol. Glutamate formiminotransferase (EC 2.1.2.5) @ Glutamate formyltransferase, encoded by SAG0331_RS117825 or fmt.
- Glycine + NAD+ + 5,6,7,8-Tetrahydrofolate => CO2 + 5,10-Methylenetetrahydrofolate + NADH + Ammonium in the cytosol. Glycine Cleavage System (EC 2.1.2.10), encoded by SAG0331_RS115845 or WP_000686114.1.
- 5-Methyltetrahydrofolate + NADP+ <=> 2 H+ + 5,10-Methylenetetrahydrofolate + NADPH in the cytosol. methylenetetrahydrofolate reductase NADPH2 (EC 1.5.1.20), encoded by SAG0331_RS116905.
- 5,10-Methylenetetrahydrofolate + NADP+ <=> 5,10-Methenyltetrahydrofolate + NADPH in the cytosol. Methylenetetrahydrofolate Dehydrogenase (NADP) (EC 1.5.1.5), encoded by SAG0331_RS119725 and SAG0331_RS119725.
- 5-formyltetrahydrofolate(2-) + H+ <=> H2O + 5,10-Methenyltetrahydrofolate in the cytosol. aminomethyltransferase, encoded by SAG0331_RS115845 or WP_000686114.1.
- N2-Formyl-N1-(5-phospho-D-ribosyl)glycinamide + 2 H+ + 5,6,7,8-Tetrahydrofolate <=> N1-(5-Phospho-D-ribosyl)glycinamide + H2O + 5,10-Methenyltetrahydrofolate in the cytosol. rxn03005, encoded by SAG0331_RS115845 or WP_000686114.1.
- 2-Amino-4-hydroxy-6-hydroxymethyl-7,8-dihydropteridine diphosphate + 4-Aminobenzoate => Dihydropteroate + Diphosphate in the cytosol. dihydropteroate synthase (EC 2.5.1.15), encoded by 1154922.3.1106.peg.
- 7,8-dihydroneopterin 3-triphosphate(4-) + 3 H2O => Dihydroneopterin + 2 H+ + 3 phosphate in the cytosol. alkaline phosphatase (Dihydroneopterin) (EC 3.1.3.1), encoded by WP_000721257.1.
- Dihydroneopterin => 2-Amino-4-hydroxy-6-hydroxymethyl-7,8-dihydropteridine + glycolaldehyde in the cytosol. dihydroneopterin aldolase (EC 4.1.2.25), encoded by 1154922.3.1105_7.peg.
- 2-Amino-4-hydroxy-6-hydroxymethyl-7,8-dihydropteridine + ATP => 2-Amino-4-hydroxy-6-hydroxymethyl-7,8-dihydropteridine diphosphate + AMP + H+ in the cytosol. 2-amino-4-hydroxy-6-hydroxymethyldihydropteridine diphosphokinase (EC 2.7.6.3), encoded by 1154922.3.1104.peg.
- meso-2,6-Diaminoheptanedioate + H2O + NADP+ <=> H+ + L-2-Amino-6-oxopimelate + NADPH + Ammonium in the cytosol. Meso-diaminopimelate D-dehydrogenase (EC 1.4.1.16), encoded by WP_000200435.1.
- 7,8-dihydroneopterin 3-triphosphate(4-) + H2O => Dihydroneopterin monophosphate + H+ + Diphosphate in the cytosol. Dihydroneopterin triphosphate pyrophosphatase (EC 3.6.1.-), no gene assigned.
- Dihydroneopterin monophosphate + H2O => Dihydroneopterin + phosphate in the cytosol. Dihydroneopterin monophosphate dephosphorylase (EC 3.6.1.-), no gene assigned.
- 5-formyltetrahydrofolate(2-) + ATP => ADP + 5,10-Methenyltetrahydrofolate + phosphate in the cytosol. 5-Formethyltetrahydrofolate Cyclo-Ligase (EC 6.3.3.2), encoded by SAG0331_RS119400 or QOR44_RS02240.
- GTP + H2O => Formamidopyrimidine nucleoside triphosphate in the cytosol. GTP 7, 8-8, 9-Dihydrolase (EC 3.5.4.16), encoded by SAG0331_RS115050.
- Formamidopyrimidine nucleoside triphosphate + H2O => 2,5-Diaminopyrimidine nucleoside triphosphate + Formate + H+ in the cytosol. Formamidopyrimidine Nucleoside Triphosphate 7, 8-8, 9-Dihydrolase (EC 3.5.4.16), encoded by SAG0331_RS115050.
- 2,5-Diaminopyrimidine nucleoside triphosphate => 2,5-Diamino-6-(5-triphosphoryl-3,4-trihydroxy-2-oxopentyl)- amino-4-oxopyrimidine in the cytosol. GTP 7, 8-8, 9-Dihydrolase (EC 3.5.4.16), encoded by SAG0331_RS115050.
- 7,8-dihydroneopterin 3-triphosphate(4-) + H2O => 2,5-Diamino-6-(5-triphosphoryl-3,4-trihydroxy-2-oxopentyl)- amino-4-oxopyrimidine in the cytosol. 2-Amino-4-Hydroxy-6- (Erythro-1, 2, 3-Trihydroxypropyl) Dihydropteridine Triphosphate 7, 8-8, 9-Dihydrolase (EC 3.5.4.16), encoded by SAG0331_RS115050.

Subsystem: Folate metabolism